AGORA2 Escherichia coli H397: Vitamin B12 metabolism
Organism: Escherichia coli H397
20 reactions and 13 genes.

- adenosyl-cobyric acid + 1-Aminopropan-2-ol + ATP => Adenosyl cobinamide + ADP + H+ + phosphate in the cytosol. adenosylcobinamide-phosphate synthase (EC 6.3.1.10), encoded by 656398.3.2309.peg.
- Adenosyl cobinamide + ATP => Adenosyl cobinamide phosphate + ADP + H+ in the cytosol. Adenosyl cobinamide kinase (EC 2.7.1.156), encoded by ESPG_RS21110 or (ESPG_RS11715 or WP_000951841.1).
- Adenosyl cobinamide phosphate + GTP + H+ => Adenosine-GDP-cobinamide + Diphosphate in the cytosol. Adenosyl cobinamide phosphate guanyltransferase (EC 2.7.1.156), encoded by 656398.3.720_35.peg.
- Adenosine-GDP-cobinamide + N1-(alpha-D-ribosyl)-5,6-dimethylbenzimidazole => Adenosylcobalamin + GMP + H+ in the cytosol. Adenosylcobalamin 5-phosphate synthase (EC 3.1.3.73), encoded by 656398.3.721_37.peg.
- ATP + Cob(I)alamin + H+ <=> Adenosylcobalamin + triphosphate(5-) in the cytosol. cob(I)alamin adenosyltransferase (EC 2.5.1.17), no gene assigned.
- ATP + Cobinamide + H+ <=> Adenosyl cobinamide + triphosphate(5-) in the cytosol. Cobinamide adenyltransferase (EC 2.5.1.17), encoded by ESPG_RS17835.
- Adenosyl cobinamide + GTP => Adenosyl cobinamide phosphate + GDP + H+ in the cytosol. Adenosyl cobinamide kinase (GTP) (EC 2.7.1.156), encoded by ESPG_RS21110 or (WP_000951841.1 or ESPG_RS11715).
- adenosyl-cobyric acid + D-1-Aminopropan-2-ol O-phosphate + ATP => Adenosyl cobinamide phosphate + ADP + H+ + phosphate in the cytosol. adenosylcobinamide-phosphate synthase (EC 6.3.1.10), encoded by 656398.3.2309.peg.
- S-Adenosyl-L-methionine + cobalt-precorrin 4 => S-Adenosyl-L-homocysteine + cobalt-precorrin 5 + H+ in the cytosol. precorrin-4 C11-methyltransferase (EC 2.1.1.133), no gene assigned.
- S-Adenosyl-L-methionine + Precorrin 1 <=> S-Adenosyl-L-homocysteine + dihydrosirohydrochlorin in the cytosol. S adenosyl L methionine precorrin 1 C methyltransferase, encoded by ESPG_RS04690.
- S-Adenosyl-L-methionine + Uroporphyrinogen III <=> S-Adenosyl-L-homocysteine + H+ + Precorrin 1 in the cytosol. S adenosyl L methionine uroporphyrinogen III C methyltransferase, encoded by ESPG_RS04690.
- dihydrosirohydrochlorin + NAD+ => H+ + NADH + sirohydrochlorin in the cytosol. sirohydrochlorin dehydrogenase (NAD) (EC 1.3.1.76, 2.1.1.107), encoded by 656398.3.4186_1.peg or 656398.3.4186_1.peg.
- Fe2+ + sirohydrochlorin => 3 H+ + Siroheme in the cytosol. sirohydrochlorin ferrochelatase (EC 2.1.1.107, 1.3.1.76, 4.99.1.4), encoded by ESPG_RS04690.
- S-Adenosyl-L-methionine + cobalt-precorrin 5 + H2O => Acetaldehyde + S-Adenosyl-L-homocysteine + cobalt-precorrin 6 + H+ in the cytosol. precorrin-5 C1-methyltransferase (EC 2.1.1.-), no gene assigned.
- 2 S-Adenosyl-L-methionine + Coproporphyrinogen III => 2 CO2 + 2 5-Deoxyadenosine + 2 L-methionine + Protoporphyrinogen IX in the cytosol. Oxygen Independent coproporphyrinogen-III oxidase (EC 1.3.99.22), encoded by ESPG_RS02090.
- 3 Fumarate + Protoporphyrinogen IX => Protoporphyrin + 3 Succinate in the cytosol. protoporphyrinogen oxidase (anaerobic) (EC 1.3.3.4), encoded by ESPG_RS00960.
- 2 Cob(II)yrinate a,c diamide + NADH => 2 Cob(I)yrinate a,c diamide + H+ + NAD+ in the cytosol. cob(II)yrinic acid a,c-diamide reductase (EC 1.16.8.1), no gene assigned.
- ATP + Cob(I)yrinate a,c diamide + H+ => Adenosyl cobyrinate diamide + triphosphate(5-) in the cytosol. cob(I)yrinic acid a,c-diamide adenosyltransferase (EC 2.5.1.17), encoded by 656398.3.1409_31.peg.
- ATP + L-threonine => ADP + H+ + L-Threonine O-3-phosphate in the cytosol. L threonine kinase (EC 2.7.1.177), no gene assigned.
- N1-(5-Phospho-alpha-D-ribosyl)-5,6-dimethylbenzimidazole + H2O => phosphate + N1-(alpha-D-ribosyl)-5,6-dimethylbenzimidazole in the cytosol. alpha-ribazole 5-phosphate phosphatase (EC 3.1.3.-), encoded by ESPG_RS15790.